C_acetobutylicum (DriesClose/Validation-PaRMMoSaHN): sucrose degradation VII (sucrose 3-dehydrogenase)
Organism: an organism or community that the file does not name
3 reactions and 1 gene.

1. ATP:D-fructose 6-phosphotransferase (rxn00547_c0), EC 2.7.1.4
   ATP + D-Fructose -> H+ + ADP + D-fructose-6-phosphate  (cytosol)
   Genes: BCPNCO_02355

2. ATP:D-fructose 6-phosphotransferase (rxn15081_c0), EC 2.7.1.4
   ATP + D-Fructose -> H+ + ADP + 6-O-phosphonato-beta-D-fructofuranose  (cytosol)
   Genes: BCPNCO_02355

3. ATP:D-fructose 6-phosphotransferase (rxn15435_c0), EC 2.7.1.4
   ATP + FRUCTOSE -> H+ + ADP + 6-O-phosphonato-beta-D-fructofuranose  (cytosol)
   Genes: BCPNCO_02355